Lactobacillus plantarum subsp. plantarum strain SRCM100434 (Tjmoutinho/Lactobacillus): Histidine metabolism
Organism: Lactiplantibacillus plantarum subsp. plantarum
14 reactions and 14 genes.
The model file names no subsystems; reactions are grouped by the subsystem or pathway that their identifiers have in BiGG, VMH, KEGG or MetaCyc, so a group may be only a fragment of its pathway.

reaction | equation | compartment | EC | gene rule | PMID
5-Amino-2-oxopentanoate:2-oxoglutarate aminotransferase | 2-Oxoglutarate + L-histidinol-phosphate <-> L-Glutamate + imidazole acetol-phosphate | cytosol | 2.6.1.9 | 337330_._19_._peg_._907 | -
N-Formimino-L-glutamate formiminohydrolase | L-Glutamate + Formamide -> H2O + N-Formimino-L-glutamate | cytosol | 3.5.3.8 | 337330_._19_._peg_._777 | -
5-Formiminotetrahydrofolate:L-glutamate N-formiminotransferase | L-Glutamate + 5-Formiminotetrahydrofolate <-> Tetrahydrofolate + N-Formimino-L-glutamate | cytosol | 2.1.2.5 | 337330_._19_._peg_._1686 | -
1-(5-phospho-D-ribosyl)-ATP:diphosphate phospho-alpha-D-ribosyl-transferase | ATP + PRPP -> PPi + H+ + Phosphoribosyl-ATP | cytosol | 2.4.2.17 | 337330_._19_._peg_._898 | -
Phosphoribosyl-ATP pyrophosphohydrolase | H2O + Phosphoribosyl-ATP -> PPi + 2 H+ + Phosphoribosyl-AMP | cytosol | 3.6.1.31 | 337330_._19_._peg_._905 and 337330_._19_._peg_._906 | -
1-(5-phospho-D-ribosyl)-AMP 1,6-hydrolase | H2O + Phosphoribosyl-AMP <-> phosphoribosylformiminoaicar-phosphate | cytosol | 3.5.4.19 | 337330_._19_._peg_._905 and 337330_._19_._peg_._906 | -
N-(5'-Phospho-D-ribosylformimino)-5-amino-1- (5''-phospho-D-ribosyl)-4-imidazolecarboxamide ketol-isomerase | H+ + phosphoribosylformiminoaicar-phosphate <-> phosphoribulosylformimino-AICAR-phosphate | cytosol | 5.3.1.16 | 337330_._19_._peg_._903 | -
Imidazole-glycerol-3-phosphate synthase | L-Glutamine + phosphoribulosylformimino-AICAR-phosphate -> L-Glutamate + 2 H+ + D-erythro-imidazol-glycerol-phosphate + AICAR | cytosol | 2.4.2.-, 4.1.3.-, 4.3.2.10 | 337330_._19_._peg_._904 | -
D-erythro-1-(Imidazol-4-yl)glycerol 3-phosphate hydro-lyase | D-erythro-imidazol-glycerol-phosphate -> H2O + imidazole acetol-phosphate | cytosol | 4.2.1.19 | 337330_._19_._peg_._901 or 337330_._19_._peg_._2825 | -
L-Histidinol-phosphate phosphohydrolase | H2O + L-histidinol-phosphate -> Phosphate + L-Histidinol | cytosol | 3.1.3.15 | 337330_._19_._peg_._897 | -
L-Histidinol:NAD+ oxidoreductase | NAD + L-Histidinol <-> NADH + H+ + L-Histidinal | cytosol | 1.1.1.23 | 337330_._19_._peg_._900 or 337330_._19_._peg_._900 | -
L-Histidinal:NAD+ oxidoreductase | H2O + NAD + L-Histidinal -> NADH + 2 H+ + L-Histidine | cytosol | 1.1.1.23 | 337330_._19_._peg_._900 or 337330_._19_._peg_._900 | -
beta-Alanyl-N(pai)-methyl-L-histidine hydrolase | H2O + Anserine <-> beta-Alanine + 1-Methylhistidine | cytosol | 3.4.13.20, 3.4.13.5 | 337330_._19_._peg_._1089 | -
N-Formyl-L-aspartate amidohydrolase | H2O + N-Formyl-L-aspartate <-> L-Aspartate + Formate | cytosol | 3.5.1.15, 3.5.1.8 | 337330_._19_._peg_._864 | -

Genes: 337330_._19_._peg_._907, 337330_._19_._peg_._898, 337330_._19_._peg_._897, 337330_._19_._peg_._900, 337330_._19_._peg_._905, 337330_._19_._peg_._906, 337330_._19_._peg_._1089, 337330_._19_._peg_._903, 337330_._19_._peg_._864, 337330_._19_._peg_._904, 337330_._19_._peg_._777, 337330_._19_._peg_._901, 337330_._19_._peg_._2825, 337330_._19_._peg_._1686